# Sulfur cycle - Cellulomonas wangsupingiae
KEGG pathway cwn01320
Organism: Cellulomonas wangsupingiae (Prokaryotes > Bacteria > Actinomycetota > Cellulomonas)
The steps and any description are KEGG's general ones. This genome's genes are matched to them by orthology.
Class: Pathway map

## Assimilatory sulfate reduction, sulfate => H2S (module M00176, partly present)
Step 1: Sulfate => Adenylyl sulfate. ATP + Sulfate <=> Diphosphate + Adenylyl sulfate (R00529, EC 2.7.7.4). Catalysed by sulfate adenylyltransferase subunit 1: NP075_09005; sulfate adenylyltransferase subunit 2: cysD (NP075_09010).
Step 2: Adenylyl sulfate => 3'-Phosphoadenylyl sulfate. Reaction R00509. No gene is listed for this step.
Step 3: 3'-Phosphoadenylyl sulfate => Sulfite. Thioredoxin + 3'-Phosphoadenylyl sulfate <=> Thioredoxin disulfide + Sulfite + Adenosine 3',5'-bisphosphate (R02021, EC 1.8.4.8). Catalysed by phosphoadenosine phosphosulfate reductase: NP075_09015.
Step 4: Sulfite => Hydrogen sulfide. Hydrogen sulfide + 3 NADP+ + 3 H2O <=> Sulfite + 3 NADPH + 3 H+ (R00858, EC 1.8.1.2). Catalysed by sulfite reductase (NADPH) flavoprotein alpha-component: NP075_09140. Alternatively: Hydrogen sulfide + 6 Oxidized ferredoxin + 3 H2O <=> Sulfite + 6 Reduced ferredoxin + 6 H+ (R00859, EC 1.8.7.1). Catalysed by sulfite reductase (ferredoxin): NP075_09025.

## Further reactions
  Hydrogen sulfide => L-Cysteine. O-Acetyl-L-serine + Hydrogen sulfide <=> L-Cysteine + Acetate (R00897, EC 2.5.1.47). Catalysed by cysteine synthase: cysK (NP075_07015).

## Modules complete in this genome
  Cysteine biosynthesis, serine => cysteine (M00021)
